# Biosynthesis of secondary metabolites - Mycobacterium lacus (part 2 of 3)
KEGG pathway mlj01110
Organism: Mycobacterium lacus (Prokaryotes > Bacteria > Actinomycetota > Mycobacterium)
Derived from the reference map by orthology, which does not show that the pathway is active here.
Only part of this genome's gene assignments is listed here.

Trehalose biosynthesis, D-glucose-1P => trehalose (module M00565, partly present):
(2) ADP-glucose <=> Amylose. Reaction R02421.
(3) Amylose <=> Starch (R02110, EC 2.4.1.18). Catalysed by 1,4-alpha-glucan branching enzyme: glgB (MLAC_09940); 1,4-alpha-glucan branching enzyme: MLAC_29640.
(4) Starch <=> Maltodextrin. Starch + n H2O <=> (n+1) Maltodextrin (R11261, EC 3.2.1.68). Catalysed by isoamylase: glgX (MLAC_14440).
(5) Maltodextrin <=> 1-alpha-D-[(1->4)-alpha-D-Glucosyl](n-1)-alpha-D-glucopyranoside (R01824, EC 5.4.99.15). Catalysed by (1->4)-alpha-D-glucan 1-alpha-D-glucosylmutase: treY (MLAC_14430).
(6) 1-alpha-D-[(1->4)-alpha-D-Glucosyl](n-1)-alpha-D-glucopyranoside <=> alpha,alpha-Trehalose. 1-alpha-D-[(1->4)-alpha-D-Glucosyl](n-1)-alpha-D-glucopyranoside + H2O <=> alpha,alpha-Trehalose + Maltodextrin (R11256, EC 3.2.1.141). Catalysed by maltooligosyltrehalose trehalohydrolase: treZ (MLAC_14420).

Phenylalanine biosynthesis, chorismate => phenylpyruvate => phenylalanine (module M00024, partly present):
(1) Chorismate <=> Prephenate (R01715, EC 5.4.99.5). Catalysed by chorismate mutase: MLAC_32100.
(2) Prephenate <=> Phenylpyruvate. Prephenate <=> Phenylpyruvate + H2O + CO2 (R01373, EC 4.2.1.51). Catalysed by prephenate dehydratase: pheA (MLAC_43920).
(3) Phenylpyruvate <=> L-Phenylalanine. L-Phenylalanine + 2-Oxoglutarate <=> Phenylpyruvate + L-Glutamate (R00694, EC 2.6.1.9). Catalysed by histidinol-phosphate aminotransferase: hisC, MLAC_22450, MLAC_34150, pat.

Further reactions:
* Obtusifoliol <=> 4alpha-Methyl-5alpha-ergosta-8,14,24(28)-trien-3beta-ol. Obtusifoliol + 3 [Reduced NADPH---hemoprotein reductase] + 3 Oxygen <=> 4alpha-Methyl-5alpha-ergosta-8,14,24(28)-trien-3beta-ol + Formate + 3 [Oxidized NADPH---hemoprotein reductase] + 4 H2O (R05731, EC 1.14.14.154). Catalysed by sterol 14alpha-demethylase: cyp51 (MLAC_00920).
* Lanosterol <=> 4,4-Dimethyl-5alpha-cholesta-8,14,24-trien-3beta-ol. Lanosterol + 3 [Reduced NADPH---hemoprotein reductase] + 3 Oxygen <=> 4,4-Dimethyl-5alpha-cholesta-8,14,24-trien-3beta-ol + Formate + 3 [Oxidized NADPH---hemoprotein reductase] + 4 H2O (R05640, EC 1.14.14.154). Catalysed by sterol 14alpha-demethylase: cyp51.
* 3-Oxo-OPC8-CoA <=> OPC6-CoA. OPC6-CoA + Acetyl-CoA <=> CoA + 3-Oxo-OPC8-CoA (R07891, EC 2.3.1.16). Catalysed by acetyl-CoA acyltransferase: atoB (MLAC_02040), MLAC_02810, MLAC_07390, ltp1 (MLAC_27170).
* 3-Oxo-OPC6-CoA <=> OPC4-CoA. OPC4-CoA + Acetyl-CoA <=> CoA + 3-Oxo-OPC6-CoA (R07895, EC 2.3.1.16). Catalysed by acetyl-CoA acyltransferase: atoB, MLAC_02810, MLAC_07390, ltp1.
* 3-Oxo-OPC4-CoA <=> (+)-7-Isojasmonic acid CoA. (+)-7-Isojasmonic acid CoA + Acetyl-CoA <=> CoA + 3-Oxo-OPC4-CoA (R07899, EC 2.3.1.16). Catalysed by acetyl-CoA acyltransferase: atoB, MLAC_02810, MLAC_07390, ltp1.
* Geranylgeranyl diphosphate <=> Prephytoene diphosphate. 2 Geranylgeranyl diphosphate <=> Diphosphate + Prephytoene diphosphate (R02065, EC 2.5.1.32). Catalysed by 15-cis-phytoene synthase: crtB (MLAC_33490).
* Prephytoene diphosphate <=> 15-cis-Phytoene. Prephytoene diphosphate <=> Diphosphate + 15-cis-Phytoene (R04218, EC 2.5.1.32). Catalysed by 15-cis-phytoene synthase: crtB.
* Acetyl-CoA <=> Acetoacetyl-CoA. 2 Acetyl-CoA <=> CoA + Acetoacetyl-CoA (R00238, EC 2.3.1.16, 2.3.1.9). Catalysed by acetyl-CoA C-acetyltransferase: ltp3_1 (MLAC_00200), atoB, fadA (MLAC_03420), MLAC_04090, fadA3 (MLAC_06350), fadA4 (MLAC_09900), MLAC_10170, MLAC_18100, fadA2 (MLAC_39440), fadA6 (MLAC_47520), fadA5 (MLAC_47620), ltp3_2 (MLAC_47920); acetyl-CoA acyltransferase: atoB, MLAC_02810, MLAC_07390, ltp1.
* trans-Anhydromevalonate 5-phosphate <=> Isopentenyl phosphate. trans-Anhydromevalonate 5-phosphate <=> Isopentenyl phosphate + CO2 (R12895, EC 4.1.1.126). Catalysed by flavin prenyltransferase: MLAC_05420.
* 2-Phosphoglycolate <=> Glycolate. 2-Phosphoglycolate + H2O <=> Glycolate + Orthophosphate (R01334, EC 3.1.3.18). Catalysed by phosphoglycolate phosphatase: MLAC_22460.
* Glycolate + Oxygen <=> Glyoxylate + Hydrogen peroxide (R00475, EC 1.1.3.15). Catalysed by glycolate dehydrogenase FAD-linked subunit: MLAC_08870, MLAC_22980.
* Glycine <=> L-Serine. 5,10-Methylenetetrahydrofolate + Glycine + H2O <=> Tetrahydrofolate + L-Serine (R00945, EC 2.1.2.1). Catalysed by glycine hydroxymethyltransferase: glyA1 (MLAC_06550), glyA2 (MLAC_41660).
* Glycine <=> Ammonia. Glycine + Tetrahydrofolate + NAD+ <=> 5,10-Methylenetetrahydrofolate + Ammonia + CO2 + NADH + H+ (R01221, EC 1.4.1.27). Catalysed by glycine cleavage system P protein (glycine dehydrogenase): gcvP (MLAC_17760); dihydrolipoyl dehydrogenase: lpdC (MLAC_36950); glycine cleavage system T protein (aminomethyltransferase): gcvT (MLAC_22200); glycine cleavage system H protein: gcvH (MLAC_17710).
* alpha-D-Sedoheptulopyranose 7-phosphate <=> 2-epi-5-epi-Valiolone. alpha-D-Sedoheptulopyranose 7-phosphate <=> 2-epi-5-epi-Valiolone + Orthophosphate (R10937, EC 4.2.3.152). Catalysed by 2-epi-5-epi-valiolone synthase: aroB_1 (MLAC_02190).
* Chorismate <=> 4-Hydroxybenzoate. 4-Hydroxybenzoate + Pyruvate <=> Chorismate (R01302, EC 4.1.3.40). Catalysed by chorismate lyase: MLAC_20260, MLAC_28880.
* 4-Hydroxy-3-polyprenylbenzoate <=> 2-Polyprenylphenol. 2-Polyprenylphenol + CO2 <=> 4-Hydroxy-3-polyprenylbenzoate (R04985, EC 4.1.1.98). Catalysed by flavin prenyltransferase: MLAC_05420.
* 2-Methoxy-6-all-trans-polyprenyl-1,4-benzoquinol <=> 5-Methoxy-2-methyl-3-(all-trans-polyprenyl)benzene-1,4-diol. S-Adenosyl-L-methionine + 2-Methoxy-6-all-trans-polyprenyl-1,4-benzoquinol <=> S-Adenosyl-L-homocysteine + 5-Methoxy-2-methyl-3-(all-trans-polyprenyl)benzene-1,4-diol (R09737, EC 2.1.1.201). Catalysed by demethylmenaquinone methyltransferase / 2-methoxy-6-polyprenyl-1,4-benzoquinol methylase: menG.
* D-Fructose 6-phosphate <=> D-Mannose 6-phosphate. D-Mannose 6-phosphate <=> D-Fructose 6-phosphate (R00772, EC 5.3.1.8). Catalysed by mannose-6-phosphate isomerase: manA (MLAC_04570).
* D-Mannose 6-phosphate <=> D-Mannose 1-phosphate (R01818, EC 5.4.2.8). Catalysed by phosphomannomutase: manB (MLAC_04550), pmmB (MLAC_32760).
* D-Mannose 1-phosphate <=> GDP-mannose. GTP + D-Mannose 1-phosphate <=> Diphosphate + GDP-mannose (R00885, EC 2.7.7.13). Catalysed by mannose-1-phosphate guanylyltransferase: rmlA2 (MLAC_04460).
* Indoleglycerol phosphate <=> Indole. Indoleglycerol phosphate <=> Indole + D-Glyceraldehyde 3-phosphate (R02340, EC 4.2.1.20). Catalysed by tryptophan synthase alpha chain: trpA; tryptophan synthase beta chain: trpB.
* L-Methionine <=> S-Adenosyl-L-methionine. Orthophosphate + Diphosphate + S-Adenosyl-L-methionine <=> ATP + L-Methionine + H2O (R00177, EC 2.5.1.6). Catalysed by S-adenosylmethionine synthetase: metK (MLAC_12570).
* L-4-Hydroxyphenylglycine + L-Arginine + L-Serine <=> Nocardicin G. 5 ATP + 3 L-4-Hydroxyphenylglycine + L-Arginine + L-Serine + H2O <=> 5 AMP + 5 Diphosphate + Nocardicin G + L-4-Hydroxyphenylglycyl-L-arginine (R10880). Catalysed by MbtH protein: MLAC_24570.
* Fe-coproporphyrin III <=> Heme. Fe-coproporphyrin III + 2 Hydrogen peroxide <=> Heme + 2 CO2 + 4 H2O (R11522, EC 1.3.98.5). Catalysed by hydrogen peroxide-dependent heme synthase: MLAC_26090.
* L-Arogenate <=> L-Phenylalanine. L-Arogenate <=> L-Phenylalanine + H2O + CO2 (R00691, EC 4.2.1.51). Catalysed by prephenate dehydratase: pheA.
* Lanosterol <=> 4,4-Dimethyl-5alpha-cholesta-8,14,24-trien-3beta-ol. Lanosterol + 6 Reduced ferredoxin + 6 H+ + 3 Oxygen <=> 4,4-Dimethyl-5alpha-cholesta-8,14,24-trien-3beta-ol + Formate + 6 Oxidized ferredoxin + 4 H2O (R12323, EC 1.14.15.36). Catalysed by sterol 14alpha-demethylase: cyp51.
* Acyl-carrier protein + Malonyl-CoA <=> Malonyl-[acyl-carrier protein]. Malonyl-CoA + Acyl-carrier protein <=> CoA + Malonyl-[acyl-carrier protein] (R01626, EC 2.3.1.39). Catalysed by [acyl-carrier-protein] S-malonyltransferase: fabD (MLAC_22570), fabD2 (MLAC_35250).
* Links Long-chain acyl-[acyl-carrier protein] + Malonyl-[acyl-carrier protein] and Acyl-carrier protein + Long-chain 3-oxoacyl-[acyl-carrier protein]. Long-chain acyl-[acyl-carrier protein] + Malonyl-[acyl-carrier protein] <=> Long-chain 3-oxoacyl-[acyl-carrier protein] + CO2 + Acyl-carrier protein (R13258, EC 2.3.1.293). Catalysed by meromycolic acid 3-oxoacyl-[acyl-carrier protein] synthase I: kasA (MLAC_22590).
* Links Very-long-chain acyl-[acyl-carrier protein] + Malonyl-[acyl-carrier protein] and Acyl-carrier protein + Very-long-chain 3-oxoacyl-[acyl-carrier protein]. Very-long-chain acyl-[acyl-carrier protein] + Malonyl-[acyl-carrier protein] <=> Very-long-chain 3-oxoacyl-[acyl-carrier protein] + CO2 + Acyl-carrier protein (R13262, EC 2.3.1.293). Catalysed by meromycolic acid 3-oxoacyl-[acyl-carrier protein] synthase I: kasA.
* Ultra-long-chain mono-unsaturated acyl-[acyl-carrier protein] + Malonyl-[acyl-carrier protein] <=> Ultra-long-chain mono-unsaturated 3-oxo-fatty acyl-[acyl-carrier protein]. Ultra-long-chain mono-unsaturated acyl-[acyl-carrier protein] + Malonyl-[acyl-carrier protein] <=> Ultra-long-chain mono-unsaturated 3-oxo-fatty acyl-[acyl-carrier protein] + CO2 + Acyl-carrier protein (R13266, EC 2.3.1.293). Catalysed by meromycolic acid 3-oxoacyl-[acyl-carrier protein] synthase I: kasA.
* Ultra-long-chain mono-unsaturated 3-oxo-fatty acyl-[acyl-carrier protein] <=> Ultra-long-chain mono-unsaturated (3R)-3-hydroxyacyl-[acyl-carrier protein]. Ultra-long-chain mono-unsaturated (3R)-3-hydroxyacyl-[acyl-carrier protein] + NADP+ <=> Ultra-long-chain mono-unsaturated 3-oxo-fatty acyl-[acyl-carrier protein] + NADPH + H+ (R13267, EC 1.1.1.-). Catalysed by meromycolic acid 3-oxoacyl-[acyl-carrier protein] reductase: fabG1 (MLAC_13500).
* Ultra-long-chain mono-unsaturated (3R)-3-hydroxyacyl-[acyl-carrier protein] <=> Ultra-long-chain mono-unsaturated trans-2-enoyl-[acyl-carrier protein]. Ultra-long-chain mono-unsaturated (3R)-3-hydroxyacyl-[acyl-carrier protein] <=> Ultra-long-chain mono-unsaturated trans-2-enoyl-[acyl-carrier protein] + H2O (R13268, EC 4.2.1.-). Catalysed by meromycolic acid (3R)-3-hydroxyacyl-[acyl-carrier protein] dehydratase HadB: hadB (MLAC_35420).
* Ultra-long-chain mono-unsaturated trans-2-enoyl-[acyl-carrier protein] <=> Ultra-long-chain mono-unsaturated acyl-[acyl-carrier protein]. Ultra-long-chain mono-unsaturated acyl-[acyl-carrier protein] + NAD+ <=> Ultra-long-chain mono-unsaturated trans-2-enoyl-[acyl-carrier protein] + NADH + H+ (R13269, EC 1.3.1.118). Catalysed by meromycolic acid enoyl-[acyl-carrier protein] reductase: inhA (MLAC_13510).
* Ultra-long-chain di-unsaturated acyl-[acyl-carrier protein] + Malonyl-[acyl-carrier protein] <=> Ultra-long-chain di-unsaturated 3-oxo-fatty acyl-[acyl-carrier protein]. Ultra-long-chain di-unsaturated acyl-[acyl-carrier protein] + Malonyl-[acyl-carrier protein] <=> Ultra-long-chain di-unsaturated 3-oxo-fatty acyl-[acyl-carrier protein] + CO2 + Acyl-carrier protein (R13270, EC 2.3.1.294). Catalysed by meromycolic acid 3-oxoacyl-[acyl-carrier protein] synthase II: kasB (MLAC_22600).
* Ultra-long-chain di-unsaturated 3-oxo-fatty acyl-[acyl-carrier protein] <=> Ultra-long-chain di-unsaturated (3R)-3-hydroxyacyl-[acyl-carrier protein]. Ultra-long-chain di-unsaturated (3R)-3-hydroxyacyl-[acyl-carrier protein] + NADP+ <=> Ultra-long-chain di-unsaturated 3-oxo-fatty acyl-[acyl-carrier protein] + NADPH + H+ (R13271, EC 1.1.1.-). Catalysed by meromycolic acid 3-oxoacyl-[acyl-carrier protein] reductase: fabG1.
* Ultra-long-chain di-unsaturated (3R)-3-hydroxyacyl-[acyl-carrier protein] <=> Ultra-long-chain di-unsaturated trans-2-enoyl-[acyl-carrier protein]. Ultra-long-chain di-unsaturated (3R)-3-hydroxyacyl-[acyl-carrier protein] <=> Ultra-long-chain di-unsaturated trans-2-enoyl-[acyl-carrier protein] + H2O (R13272, EC 4.2.1.-). Catalysed by meromycolic acid (3R)-3-hydroxyacyl-[acyl-carrier protein] dehydratase HadB: hadB; meromycolic acid (3R)-3-hydroxyacyl-[acyl-carrier protein] dehydratase HadC: MLAC_35410.
* Ultra-long-chain di-unsaturated trans-2-enoyl-[acyl-carrier protein] <=> Ultra-long-chain di-unsaturated acyl-[acyl-carrier protein]. Ultra-long-chain di-unsaturated acyl-[acyl-carrier protein] + NAD+ <=> Ultra-long-chain di-unsaturated trans-2-enoyl-[acyl-carrier protein] + NADH + H+ (R13273, EC 1.3.1.118). Catalysed by meromycolic acid enoyl-[acyl-carrier protein] reductase: inhA.
* Acetyl-CoA <=> Malonyl-CoA. ATP + Acetyl-CoA + HCO3- <=> ADP + Orthophosphate + Malonyl-CoA (R00742, EC 6.4.1.2). Catalysed by acetyl-CoA/propionyl-CoA/long-chain acyl-CoA carboxylase, biotin carboxylase, biotin carboxyl carrier protein: accA3 (MLAC_32480); acetyl-CoA/propionyl-CoA carboxylase carboxyl transferase subunit: accD6 (MLAC_22610).
* Acetaldehyde <=> Acetate. Acetaldehyde + NAD+ + H2O <=> Acetate + NADH + H+ (R00710, EC 1.2.1.3). Catalysed by aldehyde dehydrogenase (NAD+): aldA (MLAC_00960), MLAC_07290, MLAC_08190, MLAC_39690, MLAC_40730.
* Acetate <=> Acetyl-CoA. ATP + Acetate + CoA <=> AMP + Diphosphate + Acetyl-CoA (R00235, EC 6.2.1.1). Catalysed by acetyl-CoA synthetase: acsA_1 (MLAC_23520), acsA_2 (MLAC_46300).
* Propanoyl-CoA + Acetyl-CoA <=> 2-Methylacetoacetyl-CoA. Propanoyl-CoA + Acetyl-CoA <=> CoA + 2-Methylacetoacetyl-CoA (R00927, EC 2.3.1.16). Catalysed by acetyl-CoA acyltransferase: atoB, MLAC_02810, MLAC_07390, ltp1.
* cis-beta-D-Glucosyl-2-hydroxycinnamate <=> cis-2-Hydroxycinnamate. cis-beta-D-Glucosyl-2-hydroxycinnamate + H2O <=> cis-2-Hydroxycinnamate + D-Glucose (R04998, EC 3.2.1.21). Catalysed by beta-glucosidase: bglS (MLAC_40250).
* Malonyl-CoA <=> Dodecanoyl-[acyl-carrier protein]. Malonyl-CoA + Acetyl-CoA <=> Dodecanoyl-[acyl-carrier protein] (R11671). Catalysed by 3-oxoacyl-[acyl-carrier protein] reductase: fabG2 (MLAC_10150), fabG4 (MLAC_39450), MLAC_47450; [acyl-carrier-protein] S-malonyltransferase: fabD, fabD2.
* Pyruvate <=> Phosphoenolpyruvate. ATP + Pyruvate + H2O <=> AMP + Phosphoenolpyruvate + Orthophosphate (R00199, EC 2.7.9.2). Catalysed by pyruvate, water dikinase: MLAC_23360.
* Pyruvate <=> Phosphoenolpyruvate. ATP + Pyruvate <=> ADP + Phosphoenolpyruvate (R00200, EC 2.7.1.40). Catalysed by pyruvate kinase: pykA (MLAC_14860).
* Pyruvate <=> Acetyl-CoA. Pyruvate + CoA + NAD+ <=> Acetyl-CoA + CO2 + NADH + H+ (R00209, EC 1.2.1.104). Catalysed by pyruvate dehydrogenase E1 component subunit alpha: pdhA (MLAC_23530); pyruvate dehydrogenase E1 component subunit beta: pdhB (MLAC_23540); pyruvate dehydrogenase E1 component: aceE (MLAC_22550); dihydrolipoyl dehydrogenase: lpdC; pyruvate dehydrogenase E2 component (dihydrolipoyllysine-residue acetyltransferase): dlaT (MLAC_22240), MLAC_23550.
* Pyruvate <=> Acetyl-CoA. 2 Reduced ferredoxin + Acetyl-CoA + CO2 + 2 H+ <=> 2 Oxidized ferredoxin + Pyruvate + CoA (R01196, EC 1.2.7.11). Catalysed by 2-oxoglutarate/2-oxoacid ferredoxin oxidoreductase subunit alpha: MLAC_25380; 2-oxoglutarate/2-oxoacid ferredoxin oxidoreductase subunit beta: korB (MLAC_25370).
* Oxaloacetate <=> Phosphoenolpyruvate. GTP + Oxaloacetate <=> GDP + Phosphoenolpyruvate + CO2 (R00431, EC 4.1.1.32). Catalysed by phosphoenolpyruvate carboxykinase (GTP): pckG (MLAC_39990).
* Oxaloacetate <=> Phosphoenolpyruvate. ITP + Oxaloacetate <=> IDP + Phosphoenolpyruvate + CO2 (R00726, EC 4.1.1.32). Catalysed by phosphoenolpyruvate carboxykinase (GTP): pckG.
* 4-Coumarate <=> 4-Hydroxystyrene. 4-Coumarate <=> 4-Hydroxystyrene + CO2 (R02952, EC 4.1.1.102). Catalysed by flavin prenyltransferase: MLAC_05420.
* Sinapyl alcohol <=> Syringyl lignin (R03919, EC 1.11.1.21). Catalysed by catalase-peroxidase: katG2 (MLAC_19670).
* Dopamine <=> 3,4-Dihydroxyphenylacetaldehyde. Dopamine + H2O + Oxygen <=> 3,4-Dihydroxyphenylacetaldehyde + Ammonia + Hydrogen peroxide (R04300, EC 1.4.3.4). Catalysed by monoamine oxidase: aofH (MLAC_05610), MLAC_07180.
* L-Tyrosine <=> 3-(4-Hydroxyphenyl)pyruvate. L-Tyrosine + 2-Oxoglutarate <=> 3-(4-Hydroxyphenyl)pyruvate + L-Glutamate (R00734, EC 2.6.1.9). Catalysed by histidinol-phosphate aminotransferase: hisC, MLAC_22450, MLAC_34150, pat.
* Coniferyl alcohol <=> Guaiacyl lignin (R02596, EC 1.11.1.21). Catalysed by catalase-peroxidase: katG2.
* 4-Coumaryl alcohol <=> p-Hydroxyphenyl lignin (R04007, EC 1.11.1.21). Catalysed by catalase-peroxidase: katG2.
* Isopentenyl diphosphate + Geranyl diphosphate <=> 2-cis,6-trans-Farnesyl diphosphate. Geranyl diphosphate + Isopentenyl diphosphate <=> 2-cis,6-trans-Farnesyl diphosphate + Diphosphate (R08528, EC 2.5.1.68). Catalysed by short-chain Z-isoprenyl diphosphate synthase: MLAC_06470.
* 2-cis,6-trans-Farnesyl diphosphate <=> trans,octacis-Decaprenyl diphosphate. 2-cis,6-trans-Farnesyl diphosphate + 7 Isopentenyl diphosphate <=> trans,octacis-Decaprenyl diphosphate + 7 Diphosphate (R09244, EC 2.5.1.86). Catalysed by trans,polycis-decaprenyl diphosphate synthase: uppS (MLAC_24280).
* Dimethylallyl diphosphate <=> tRNA containing 6-isopentenyladenosine. Dimethylallyl diphosphate + tRNA adenine <=> Diphosphate + tRNA containing 6-isopentenyladenosine (R01122, EC 2.5.1.75). Catalysed by tRNA dimethylallyltransferase: miaA (MLAC_26590).
* Dimethylallyl diphosphate <=> 1-Hydroxy-2-methyl-2-butenyl 4-diphosphate. Dimethylallyl diphosphate + 2 Oxidized ferredoxin + H2O <=> 1-Hydroxy-2-methyl-2-butenyl 4-diphosphate + 2 Reduced ferredoxin + 2 H+ (R08210, EC 1.17.7.4). Catalysed by 4-hydroxy-3-methylbut-2-en-1-yl diphosphate reductase: ispH1, ispH2.
* Menaquinone <=> Menaquinol. Menaquinone + H+ + NADH <=> Menaquinol + NAD+ (R02964, EC 1.6.5.2). Catalysed by NAD(P)H dehydrogenase (quinone): wrbA (MLAC_29300).
* 2,3-Dihydroxybenzoate <=> Enterochelin. 6 ATP + 3 2,3-Dihydroxybenzoate + 3 L-Serine <=> Enterochelin + 6 AMP + 6 Diphosphate (R07644, EC 6.3.2.14). Catalysed by enterobactin synthetase component D / holo-[acyl-carrier protein] synthase: MLAC_27190.
* Isochorismate <=> Salicylate. Isochorismate <=> Salicylate + Pyruvate (R06602, EC 4.2.99.21). Catalysed by salicylate synthetase: mbtI (MLAC_24620).
* Phylloquinol <=> Phylloquinone. Phylloquinone + NADH + H+ <=> Phylloquinol + NAD+ (R03816, EC 1.6.5.2). Catalysed by NAD(P)H dehydrogenase (quinone): wrbA.
* L-Valine <=> 3-Methyl-2-oxobutanoic acid. L-Valine + Pyruvate <=> 3-Methyl-2-oxobutanoic acid + L-Alanine (R01215, EC 2.6.1.66). Catalysed by alanine-synthesizing transaminase: aspC (MLAC_38470).
* 2-Oxoglutarate <=> Succinyl-CoA. 2 Reduced ferredoxin + Succinyl-CoA + CO2 + 2 H+ <=> 2 Oxidized ferredoxin + 2-Oxoglutarate + CoA (R01197, EC 1.2.7.11, 1.2.7.3). Catalysed by 2-oxoglutarate/2-oxoacid ferredoxin oxidoreductase subunit alpha: MLAC_25380; 2-oxoglutarate/2-oxoacid ferredoxin oxidoreductase subunit beta: korB.
* 2-Oxoglutarate <=> Succinyl-CoA. 2-Oxoglutarate + CoA + NAD+ <=> Succinyl-CoA + CO2 + NADH + H+ (R08549, EC 1.2.1.105). Catalysed by dihydrolipoyl dehydrogenase: lpdC; multifunctional 2-oxoglutarate metabolism enzyme: kgd (MLAC_08740).
* L-Glutamate <=> 2-Oxoglutarate. 2 L-Glutamate + NADP+ <=> L-Glutamine + 2-Oxoglutarate + NADPH + H+ (R00114, EC 1.4.1.13). Catalysed by glutamate synthase (NADPH) large chain: gltB (MLAC_43700); glutamate synthase (NADPH) small chain: gltD (MLAC_43710).
* L-Glutamate <=> L-Glutamyl 5-phosphate. ATP + L-Glutamate <=> ADP + L-Glutamyl 5-phosphate (R00239, EC 2.7.2.11). Catalysed by glutamate 5-kinase: proB (MLAC_25230).
* L-Glutamate <=> N-Acetyl-L-glutamate. Acetyl-CoA + L-Glutamate <=> CoA + N-Acetyl-L-glutamate (R00259, EC 2.3.1.1). Catalysed by amino-acid N-acetyltransferase: argA (MLAC_26770); glutamate N-acetyltransferase / amino-acid N-acetyltransferase: argJ (MLAC_15490); N-acetylglutamate synthase: MLAC_37370.
* N-Acetyl-L-glutamate <=> N-Acetyl-L-glutamate 5-phosphate. ATP + N-Acetyl-L-glutamate <=> ADP + N-Acetyl-L-glutamate 5-phosphate (R02649, EC 2.7.2.8). Catalysed by acetylglutamate kinase: argB (MLAC_15500).
* Uroporphyrinogen I <=> Coproporphyrinogen I. Uroporphyrinogen I <=> Coproporphyrinogen I + 4 CO2 (R04972, EC 4.1.1.37). Catalysed by uroporphyrinogen decarboxylase: hemE.
* Coproporphyrinogen III <=> Coproporphyrin III. Coproporphyrinogen III + 3 Oxygen <=> Coproporphyrin III + 3 Hydrogen peroxide (R04178, EC 1.3.3.15). Catalysed by protoporphyrinogen/coproporphyrinogen III oxidase: hemY.
* Protoporphyrin <=> Magnesium protoporphyrin. ATP + Protoporphyrin + Magnesium cation + H2O <=> ADP + Orthophosphate + Magnesium protoporphyrin + 2 H+ (R03877, EC 6.6.1.1). Catalysed by magnesium chelatase subunit D: MLAC_27680; magnesium chelatase subunit I: MLAC_31980.
* Heme <=> Heme O. Heme + H2O + trans,trans-Farnesyl diphosphate <=> Heme O + Diphosphate (R07411, EC 2.5.1.141). Catalysed by heme o synthase: ctaB (MLAC_13170).
* Heme O <=> Heme A. Heme O + H2O + 2 Acceptor <=> Heme A + 2 Reduced acceptor (R07412, EC 1.17.99.9). Catalysed by heme a synthase: MLAC_13210.
* 3-Phospho-D-glycerate <=> 3-Phospho-D-glyceroyl phosphate. ATP + 3-Phospho-D-glycerate <=> ADP + 3-Phospho-D-glyceroyl phosphate (R01512, EC 2.7.2.3). Catalysed by phosphoglycerate kinase: pgk (MLAC_13040).
* 3-Phospho-D-glycerate <=> 3-Phosphonooxypyruvate. 3-Phospho-D-glycerate + NAD+ <=> 3-Phosphonooxypyruvate + NADH + H+ (R01513, EC 1.1.1.95). Catalysed by D-3-phosphoglycerate dehydrogenase / 2-oxoglutarate reductase: serA (MLAC_29280), serA2 (MLAC_34270).
* L-Serine <=> Pyruvate. L-Serine <=> Pyruvate + Ammonia (R00220, EC 4.3.1.17, 4.3.1.19). Catalysed by L-serine dehydratase: sdaA (MLAC_41650); threonine dehydratase: ilvA (MLAC_14390).
* L-Serine <=> O-Phospho-L-serine. O-Phospho-L-serine + H2O <=> L-Serine + Orthophosphate (R00582, EC 3.1.3.3). Catalysed by phosphoserine phosphatase: serB2 (MLAC_29840).
* O-Phospho-L-serine <=> 3-Phosphonooxypyruvate. O-Phospho-L-serine + 2-Oxoglutarate <=> 3-Phosphonooxypyruvate + L-Glutamate (R04173, EC 2.6.1.52). Catalysed by phosphoserine aminotransferase: serC (MLAC_03760).
* L-Serine <=> L-Cysteine. L-Serine + Hydrogen sulfide <=> L-Cysteine + H2O (R00891, EC 4.2.1.22). Catalysed by cystathionine beta-synthase: cbs (MLAC_06380).
* L-Serine <=> L-Cystathionine. L-Serine + L-Homocysteine <=> L-Cystathionine + H2O (R01290, EC 4.2.1.22). Catalysed by cystathionine beta-synthase: cbs.
* L-Cystathionine <=> L-Homocysteine. L-Cystathionine + H2O <=> L-Homocysteine + Ammonia + Pyruvate (R01286, EC 4.4.1.13). Catalysed by cysteine-S-conjugate beta-lyase: MLAC_23140.
* L-Homocysteine <=> L-Methionine. 5-Methyltetrahydrofolate + L-Homocysteine <=> Tetrahydrofolate + L-Methionine (R00946, EC 2.1.1.13). Catalysed by 5-methyltetrahydrofolate--homocysteine methyltransferase: metH (MLAC_21270).
* 2-(2'-Methylthio)ethylmalic acid <=> 3-(2'-Methylthio)ethylmalic acid (R08620, EC 4.2.1.170). Catalysed by 3-isopropylmalate/(R)-2-methylmalate dehydratase large subunit: leuC.
* 2-Oxo-5-methylthiopentanoic acid <=> Homomethionine. 2-Oxo-5-methylthiopentanoic acid + L-Amino acid <=> Homomethionine + 2-Oxo acid (R08622, EC 2.6.1.-). Catalysed by branched-chain amino acid aminotransferase: ilvE.
* L-Homocysteine <=> L-Methionine. 5-Methyltetrahydropteroyltri-L-glutamate + L-Homocysteine <=> Tetrahydropteroyltri-L-glutamate + L-Methionine (R04405, EC 2.1.1.14). Catalysed by 5-methyltetrahydropteroyltriglutamate--homocysteine methyltransferase: metE (MLAC_07240).
* L-Homocysteine <=> L-Methionine. S-Methyl-L-methionine + L-Homocysteine <=> 2 L-Methionine (R11063, EC 2.1.1.10). Catalysed by homocysteine S-methyltransferase: mmuM (MLAC_25400).
* D-Glycerate <=> 2-Phospho-D-glycerate. D-Glycerate + ATP <=> 2-Phospho-D-glycerate + ADP (R08572, EC 2.7.1.165). Catalysed by glycerate 2-kinase: MLAC_22140.
* 2-Phospho-D-glycerate <=> Phosphoenolpyruvate. 2-Phospho-D-glycerate <=> Phosphoenolpyruvate + H2O (R00658, EC 4.2.1.11). Catalysed by enolase 1/2/3: eno (MLAC_31270).
* 2-Phospho-D-glycerate <=> 3-Phospho-D-glycerate (R01518, EC 5.4.2.11). Catalysed by 2,3-bisphosphoglycerate-dependent phosphoglycerate mutase: gpmA (MLAC_36660).
* Ammonia <=> L-Glutamine. L-Glutamine + H2O <=> L-Glutamate + Ammonia (R00256, EC 3.5.1.2, 6.3.5.5). Catalysed by carbamoyl-phosphate synthase large subunit: carB; carbamoyl-phosphate synthase small subunit: carA; phosphoribosylformylglycinamidine synthase subunit PurQ / glutaminase: purQ (MLAC_01180).
* L-Proline <=> (S)-1-Pyrroline-5-carboxylate. L-Proline + NAD+ <=> (S)-1-Pyrroline-5-carboxylate + NADH + H+ (R01248, EC 1.5.1.2). Catalysed by pyrroline-5-carboxylate reductase: proC (MLAC_36550).
* L-Proline <=> (S)-1-Pyrroline-5-carboxylate. L-Proline + NADP+ <=> (S)-1-Pyrroline-5-carboxylate + NADPH + H+ (R01251, EC 1.5.1.2). Catalysed by pyrroline-5-carboxylate reductase: proC.
* L-Proline <=> (S)-1-Pyrroline-5-carboxylate. L-Proline + Quinone <=> (S)-1-Pyrroline-5-carboxylate + Hydroquinone (R01253, EC 1.5.5.2). Catalysed by proline dehydrogenase: MLAC_08150.
* ATP + Glycerol <=> ADP + sn-Glycerol 3-phosphate (R00847, EC 2.7.1.30). Catalysed by glycerol kinase: glpK (MLAC_45810).
* Links sn-Glycerol 3-phosphate and Glycerol. sn-Glycerol 3-phosphate + H2O <=> Glycerol + Orthophosphate (R00841, EC 3.1.3.21). Catalysed by glycerol-1-phosphatase: MLAC_15840.
* Links 1-Acylglycerol and Glycerol. 1-Acylglycerol + H2O <=> Glycerol + Fatty acid (R01351, EC 3.1.1.23). Catalysed by acylglycerol lipase: MLAC_40280.
* Links D-Glyceraldehyde and D-Glycerate. D-Glyceraldehyde + NAD+ + H2O <=> D-Glycerate + NADH + H+ (R01752, EC 1.2.1.3). Catalysed by aldehyde dehydrogenase (NAD+): aldA, MLAC_07290, MLAC_08190, MLAC_39690, MLAC_40730.
* Links Triacylglycerol and 1,2-Diacyl-sn-glycerol. Triacylglycerol + H2O <=> 1,2-Diacyl-sn-glycerol + Fatty acid (R02250, EC 3.1.1.3). Catalysed by triacylglycerol lipase: lipY_1 (MLAC_30430), lipY_2 (MLAC_30490), MLAC_31390.
* Phosphatidate <=> CDP-diacylglycerol. CDP-diacylglycerol + H2O <=> CMP + Phosphatidate (R01797, EC 3.6.1.26). Catalysed by CDP-diacylglycerol pyrophosphatase: cdh (MLAC_01000).
* CDP-diacylglycerol <=> Phosphatidylserine. CDP-diacylglycerol + L-Serine <=> CMP + Phosphatidylserine (R01800, EC 2.7.8.8). Catalysed by CDP-diacylglycerol---serine O-phosphatidyltransferase: pssA (MLAC_37290).
* Phosphatidylserine <=> Phosphatidylethanolamine. Phosphatidylserine <=> Phosphatidylethanolamine + CO2 (R02055, EC 4.1.1.65). Catalysed by phosphatidylserine decarboxylase: psd (MLAC_37280).
* Phosphatidate <=> CDP-diacylglycerol. CTP + Phosphatidate <=> Diphosphate + CDP-diacylglycerol (R01799, EC 2.7.7.41). Catalysed by phosphatidate cytidylyltransferase: cdsA (MLAC_28120).
* Phosphatidate <=> 1-Acyl-sn-glycerol 3-phosphate. Phosphatidate + CoA <=> 1-Acyl-sn-glycerol 3-phosphate + Acyl-CoA (R02241, EC 2.3.1.51). Catalysed by 1-acyl-sn-glycerol-3-phosphate acyltransferase: MLAC_21880.
* Phosphatidylcholine <=> 1,2-Diacyl-sn-glycerol. Phosphatidylcholine + H2O <=> 1,2-Diacyl-sn-glycerol + Choline phosphate (R01312, EC 3.1.4.3). Catalysed by phospholipase C: plcD (MLAC_16900), plcC (MLAC_24150), plcB (MLAC_24160), plcA (MLAC_24170).
* 1,2-Diacyl-sn-glycerol <=> Phosphatidate. ATP + 1,2-Diacyl-sn-glycerol <=> ADP + Phosphatidate (R02240, EC 2.7.1.107). Catalysed by diacylglycerol kinase (ATP): dagK (MLAC_22660).
* Links Triacylglycerol and 1,2-Diacyl-sn-glycerol. Triacylglycerol + CoA <=> 1,2-Diacyl-sn-glycerol + Acyl-CoA (R02251, EC 2.3.1.20). Catalysed by wax synthase / diacylglycerol O-acyltransferase: tgs3 (MLAC_04750), MLAC_10990, MLAC_12920, MLAC_17040, MLAC_17240, MLAC_22370, MLAC_25620, MLAC_28760, tgs1 (MLAC_30700), MLAC_33320, MLAC_39780, MLAC_45050, tgs2 (MLAC_45220); diacylglycerol O-acyltransferase / trehalose O-mycolyltransferase / mycolyltransferase Ag85: fbpB (MLAC_18460), fbpC_1 (MLAC_32110), fbpC_2 (MLAC_41000), fbpA (MLAC_44240).
* Phosphatidylethanolamine <=> 1,2-Diacyl-sn-glycerol. Phosphatidylethanolamine + H2O <=> 1,2-Diacyl-sn-glycerol + Ethanolamine phosphate (R02052, EC 3.1.4.3). Catalysed by phospholipase C: plcD, plcC, plcB, plcA.
* ADP <=> ATP. ATP + NDP <=> ADP + Nucleoside triphosphate (R00331, EC 2.7.4.6). Catalysed by nucleoside-diphosphate kinase: MLAC_25280.
* L-Glutamate 5-semialdehyde <=> L-Glutamyl 5-phosphate. L-Glutamate 5-semialdehyde + Orthophosphate + NADP+ <=> L-Glutamyl 5-phosphate + NADPH + H+ (R03313, EC 1.2.1.41). Catalysed by glutamate-5-semialdehyde dehydrogenase: proA (MLAC_25140).
* N-Acetyl-L-glutamate 5-semialdehyde <=> N-Acetyl-L-glutamate 5-phosphate. N-Acetyl-L-glutamate 5-semialdehyde + Orthophosphate + NADP+ <=> N-Acetyl-L-glutamate 5-phosphate + NADPH + H+ (R03443, EC 1.2.1.38). Catalysed by N-acetyl-gamma-glutamyl-phosphate reductase: argC (MLAC_15480).
* S-Adenosylmethioninamine + Putrescine <=> Spermidine. S-Adenosylmethioninamine + Putrescine <=> 5'-Methylthioadenosine + Spermidine (R01920, EC 2.5.1.16). Catalysed by spermidine synthase: speE (MLAC_11390).
* sn-Glycerol 3-phosphate <=> Glycerone phosphate. sn-Glycerol 3-phosphate + NAD+ <=> Glycerone phosphate + NADH + H+ (R00842, EC 1.1.1.94). Catalysed by glycerol-3-phosphate dehydrogenase (NAD(P)+): gpsA (MLAC_29150), gpsA2 (MLAC_35870).
